One subsystem of AGORA 1.03 Eggerthia catenaformis OT 569 = DSM 20559, a genome-scale metabolic model of Eggerthia catenaformis OT 569 = DSM 20559: 10 reactions and 9 genes.

1. acyl-carrier protein synthase, EC 2.7.8.7
   apoprotein + CoA => acyl carrier protein + H+ + adenosine 3,5-bismonophosphate(4-)  (cytosol)
   Genes: g.32469.CDS.930

2. Pantothenate Kinase, EC 2.7.1.33
   ATP + (R)-Pantothenate => D-4-Phosphopantothenate + ADP + H+  (cytosol)
   Genes: 999415.3.peg.1528

3. Phosphopantothenate-Cysteine Ligase, EC 6.3.2, 6.3.2.5
   D-4-Phosphopantothenate + ATP + L-cysteine => N-((R)-4-Phosphopantothenoyl)-L-cysteine + AMP + H+ + Diphosphate  (cytosol)
   Genes: 999415.3.peg.1527

4. Phosphopantothenoylcysteine Decarboxylase, EC 4.1.1.36
   N-((R)-4-Phosphopantothenoyl)-L-cysteine + H+ => CO2 + Pantetheine 4-phosphate  (cytosol)
   Genes: 999415.3.peg.1527

5. Phosphopantetheine Adenylyltransferase (Ec 2.7.7.3)
   ATP + H+ + Pantetheine 4-phosphate => Dephospho-CoA + Diphosphate  (cytosol)
   Genes: 999415.3.peg.857

6. Dephospho Coenzyme A Kinase, EC 2.7.1.24
   ATP + Dephospho-CoA => ADP + CoA + H+  (cytosol)
   Genes: 999415.3.peg.613

7. (R)-4-Phosphopantothenate:L-Cysteine Ligase Ec:6.3.2.5
   D-4-Phosphopantothenate + CTP + L-cysteine => N-((R)-4-Phosphopantothenoyl)-L-cysteine + CMP + H+ + Diphosphate  (cytosol)
   Genes: g.32469.CDS.1005

8. 2 dehydropantoate formaldehyde lyase 3 methyl 2 oxobutanoate forming
   2-Dehydropantoate <=> 3-methyl-2-oxobutanoate + formaldehyde  (cytosol)
   Genes: g.32469.CDS.1833 or g.32469.CDS.1283

9. 3-methyl-2-oxobutanoate hydroxymethyltransferase, EC 2.1.2.11
   3-methyl-2-oxobutanoate + H2O + 5,10-Methylenetetrahydrofolate => 2-Dehydropantoate + 5,6,7,8-Tetrahydrofolate  (cytosol)
   Genes: g.32469.CDS.1833 or g.32469.CDS.1283

10. 2 dehydropantoate 2 reductase
   2-Dehydropantoate + H+ + NADPH <=> NADP+ + (R)-Pantoate  (cytosol)
   Genes: 999415.3.peg.1713

Genes: g.32469.CDS.1833, g.32469.CDS.1283, g.32469.CDS.930, 999415.3.peg.613, 999415.3.peg.1713, 999415.3.peg.1528, 999415.3.peg.1527, 999415.3.peg.857, g.32469.CDS.1005

Subsystem: CoA synthesis